mandelate degradation I in an organism or community that the file does not name
Subsystem of 2775506928_genes (wtscott31/megasphaera-mjr8396c-gem), a genome-scale metabolic model of an organism or community that the file does not name. It holds 9 reactions and 2 genes.

1. 4-hydroxybenzaldehyde:NAD+ oxidoreductase, EC 1.2.1.64
   H2O + NAD + p-Hydroxybenzaldehyde <=> 2 H+ + NADH + 4-Hydroxybenzoate  (cytosol)
   Genes: 2776383028 or 2776383276

2. 4-Hydroxybenzaldehyde:NADP+ oxidoreductase, EC 1.2.1.96
   H2O + NADP + p-Hydroxybenzaldehyde <=> 2 H+ + NADPH + 4-Hydroxybenzoate  (cytosol)
   Genes: 2776383028 or 2776383276

3. Benzaldehyde:NAD+ oxidoreductase, EC 1.2.1.29
   H2O + NAD + Benzaldehyde <=> 2 H+ + NADH + Benzoate  (cytosol)
   Genes: 2776383028

4. p-Methylbenzaldehyde:NADP+ oxidoreductase, EC 1.2.1.28
   H2O + NADP + p-Tolualdehyde <=> 2 H+ + NADPH + Toluate  (cytosol)

5. Benzaldehyde dehydrogenase, EC 1.2.1.28
   H2O + NAD + p-Tolualdehyde <=> 2 H+ + NADH + Toluate  (cytosol)

6. rxn03934, EC 1.2.1.28
   H2O + NADP + o-Tolualdehyde <=> 2 H+ + NADPH + o-Toluate  (cytosol)

7. rxn03935, EC 1.2.1.28
   H2O + NADP + m-Tolualdehyde <=> 2 H+ + NADPH + m-toluate  (cytosol)

8. Benzaldehyde dehydrogenase, EC 1.2.1.28
   H2O + NAD + m-Tolualdehyde <=> 2 H+ + NADH + m-toluate  (cytosol)

9. 3-hydroxybenzaldehyde:NAD+ oxidoreductase, EC 1.2.1.64
   H2O + NAD + 3-Hydroxybenzaldehyde <=> 2 H+ + NADH + 3-Hydroxybenzoate  (cytosol)
   Genes: 2776383028 or 2776383276

Genes: 2776383028, 2776383276